Pyruvate metabolism in Thermoanaerobacter tengcongensis (strain DSM 15242 / JCM 11007 / NBRC 100824 / MB4)
Subsystem of Path2Models BMID000000141234, a genome-scale metabolic model of Thermoanaerobacter tengcongensis (strain DSM 15242 / JCM 11007 / NBRC 100824 / MB4). It holds 27 reactions and 37 genes.
The model assigns no subsystems; reactions are grouped by the KEGG pathway of their KEGG reaction, so a group may be only a fragment of its pathway. Arrows are two-way because the pipeline did not curate directions.

1. (S)-malate hydro-lyase (fumarate-forming) (MNXR2338_i), EC 4.2.1.2
   H2O + fumarate(2-) <-> (S)-malate  (intracellular)
   Genes: TTE0075 or TTE0076

2. (S)-malate:NAD+ oxidoreductase (decarboxylating) (MNXR3470_i), EC 1.1.1.38, 1.1.1.39, 1.1.1.40, 4.1.1.3
   NAD(+) + (S)-malate <-> NADH(2-) + CO(2) + pyruvate  (intracellular)
   Genes: TTE2332

3. pyruvate:thiamin diphosphate acetaldehydetransferase (decarboxylating) (MNXR59103_i), EC 1.2.4.1, 2.2.1.6, 4.1.1.1
   H(+) + H(+) + pyruvate + Thiamine diphosphate <-> CO(2) + 2-Hydroxyethyl-ThPP  (intracellular)
   Genes: TTE0186 or TTE0187 or TTE0688 or TTE0689 or TTE0014 or TTE0021 or TTE0088 or TTE0188 or TTE0690 or TTE1674

4. R03270 (MNXR59470_i), EC 1.2.4.1
   H(+) + [Dihydrolipoyllysine-residue acetyltransferase] S-acetyldihydrolipoyllysine + Thiamine diphosphate <-> 2-Hydroxyethyl-ThPP + Enzyme N6-(lipoyl)lysine  (intracellular)
   Genes: TTE0186 or TTE0187 or TTE0688 or TTE0689 or TTE0088 or TTE0188 or TTE0690 or TTE1674

5. enzyme N6-(dihydrolipoyl)lysine:NAD+ oxidoreductase (MNXR60456_i), EC 1.8.1.4
   H(+) + NADH(2-) + Enzyme N6-(lipoyl)lysine <-> dihydrolipoylprotein + NAD(+)  (intracellular)
   Genes: TTE0088 or TTE1674 or TTE0960 or TTE0961 or TTE1209 or TTE1211 or TTE1340 or TTE1341 or TTE1342 or TTE2198 or TTE2199 or TTE0186 or TTE0187 or TTE0188 or TTE0688 or TTE0689 or TTE0690

6. acetyl-CoA:enzyme N6-(dihydrolipoyl)lysine S-acetyltransferase (MNXR15075_i), EC 2.3.1.12
   dihydrolipoylprotein + acetyl-CoA(4-) <-> CoA + [Dihydrolipoyllysine-residue acetyltransferase] S-acetyldihydrolipoyllysine  (intracellular)
   Genes: TTE0188 or TTE0690 or TTE0088 or TTE0186 or TTE0187 or TTE0688 or TTE0689 or TTE1674

7. acetaldehyde:NAD+ oxidoreductase (CoA-acetylating) (MNXR353_i), EC 1.2.1.10
   H(+) + NADH(2-) + acetyl-CoA(4-) <-> CoA + acetaldehyde + NAD(+)  (intracellular)

8. ATP:oxaloacetate carboxy-lyase (transphosphorylating;phosphoenolpyruvate-forming) (MNXR4383_i), EC 4.1.1.49
   CO(2) + ADP + phosphoenolpyruvate <-> ATP + oxaloacetate  (intracellular)
   Genes: TTE1783

9. oxaloacetate carboxy-lyase (pyruvate-forming) (MNXR3932_i), EC 1.1.1.38, 1.1.1.40, 4.1.1.-, 4.1.1.3
   H(+) + oxaloacetate <-> CO(2) + pyruvate  (intracellular)
   Genes: TTE0252 or TTE1208 or TTE1336

10. pyruvate:ferredoxin 2-oxidoreductase (CoA-acetylating) (MNXR56605_i), EC 1.2.7.-, 1.2.7.1
   H(+) + CO(2) + reduced ferredoxin + acetyl-CoA(4-) <-> CoA + oxidized ferredoxin + pyruvate  (intracellular)
   Genes: TTE0088 or TTE0186 or TTE0187 or TTE0188 or TTE0688 or TTE0689 or TTE0690 or TTE1674 or TTE0445

11. ATP:pyruvate 2-O-phosphotransferase (MNXR4545_i), EC 2.7.1.40
   pyruvate + ATP <-> H(+) + ADP + phosphoenolpyruvate  (intracellular)
   Genes: TTE1815 or TTE0747

12. ATP:pyruvate,phosphate phosphotransferase (MNXR4389_i), EC 2.7.9.1
   pyruvate + ATP + phosphate <-> H(+) + diphosphate(3-) + AMP + phosphoenolpyruvate  (intracellular)
   Genes: TTE0981

13. NTP:pyruvate O2-phosphotransferase (MNXR15015_i), EC 2.7.1.40
   pyruvate + ribonucleoside triphosphate <-> ribonucleoside diphosphate + phosphoenolpyruvate  (intracellular)
   Genes: TTE1815

14. phosphate:oxaloacetate carboxy-lyase (adding phosphate;phosphoenolpyruvate-forming) (MNXR4381_i), EC 4.1.1.31
   H(+) + oxaloacetate + phosphate <-> CO(2) + H2O + phosphoenolpyruvate  (intracellular)
   Genes: TTE1783

15. GTP:oxaloacetate carboxy-lyase (adding GTP;phosphoenolpyruvate-forming) (MNXR55831_i), EC 4.1.1.32
   H(+) + oxaloacetate + GTP <-> CO(2) + GDP(2-) + phosphoenolpyruvate  (intracellular)
   Genes: TTE1783

16. ITP:oxaloacetate carboxy-lyase (adding ITP; phosphoenolpyruvate-forming) (MNXR57656_i), EC 4.1.1.32, 4.1.1.49
   H(+) + CO(2) + phosphoenolpyruvate + IDP <-> ITP(3-) + oxaloacetate  (intracellular)
   Genes: TTE1783

17. Pyruvate:carbon-dioxide ligase (ADP-forming) (MNXR4112_i), EC 6.4.1.1
   pyruvate + ATP + bicarbonate <-> H(+) + oxaloacetate + ADP + phosphate  (intracellular)
   Genes: TTE0252 or TTE1208 or TTE1336

18. ATP:pyruvate,water phosphotransferase (MNXR4414_i), EC 2.7.9.2
   H2O + pyruvate + ATP <-> 2 H(+) + AMP + phosphoenolpyruvate + phosphate  (intracellular)
   Genes: TTE1815

19. diphosphate:acetate phosphotransferase (MNXR8294_i), EC 2.7.2.12
   acetyl phosphate(2-) + phosphate <-> diphosphate(3-) + acetate  (intracellular)
   Genes: TTE1481

20. ATP:acetate phosphotransferase (MNXR390_i), EC 2.7.2.1, 2.7.2.15
   acetyl phosphate(2-) + ADP <-> acetate + ATP  (intracellular)
   Genes: TTE1481

21. Acetyl phosphate phosphohydrolase (MNXR461_i), EC 3.6.1.7
   H2O + acetyl phosphate(2-) <-> H(+) + acetate + phosphate  (intracellular)
   Genes: TTE1765

22. Acetyl-CoA:formate C-acetyltransferase (MNXR4175_i), EC 1.97.1.4, 2.3.1.54
   CoA + pyruvate <-> acetyl-CoA(4-) + formate  (intracellular)
   Genes: TTE0088 or TTE0186 or TTE0187 or TTE0188 or TTE0688 or TTE0689 or TTE0690 or TTE1674

23. Acetyl-CoA:acetyl-CoA C-acetyltransferase (MNXR341_i), EC 2.3.1.16, 2.3.1.9
   CoA + acetoacetyl-CoA(4-) <-> 2 acetyl-CoA(4-)  (intracellular)
   Genes: TTE0549

24. acetyl-CoA:3-methyl-2-oxobutanoate C-acetyltransferase (thioester-hydrolysing, carboxymethyl-forming) (MNXR3135_i), EC 2.3.3.13, 4.1.3.12
   H2O + acetyl-CoA(4-) + 3-methyl-2-oxobutanoate <-> H(+) + CoA + (2S)-2-isopropylmalate(2-)  (intracellular)
   Genes: TTE0016

25. acetyl-CoA:2-oxoglutarate C-acetyltransferase (thioester-hydrolysing, carboxymethyl forming) (MNXR2925_i), EC 2.3.3.14, 4.1.3.21
   H2O + 2-oxoglutarate + acetyl-CoA(4-) <-> H(+) + (2R)-homocitrate + CoA  (intracellular)
   Genes: TTE0472

26. acetyl-CoA:phosphate acetyltransferase (MNXR4502_i), EC 2.3.1.8
   CoA + acetyl phosphate(2-) <-> acetyl-CoA(4-) + phosphate  (intracellular)
   Genes: TTE1482

27. (R)-S-Lactoylglutathione methylglyoxal-lyase (isomerizing) (MNXR3231_i), EC 4.4.1.5
   methylglyoxal + glutathione <-> (R)-S-lactoylglutathionate(1-)  (intracellular)
   Genes: TTE2386

Genes: TTE0186, TTE0187, TTE0688, TTE0689, TTE0014, TTE0021, TTE0088, TTE0188, TTE0690, TTE1674, TTE1815, TTE0747, TTE0960, TTE0961, TTE1209, TTE1211, TTE1340, TTE1341, TTE1342, TTE2198, TTE2199, TTE1783, TTE0075, TTE0076, TTE0549, TTE0016, TTE0472, TTE1482, TTE1481, TTE0981, TTE2386, TTE0252, TTE1208, TTE1336, TTE2332, TTE1765, TTE0445